PJ (cumbof/muODE): L-histidine degradation I
Organism: an organism or community that the file does not name
3 reactions and 3 genes.

1. L-histidine ammonia-lyase (urocanate-forming), EC 4.3.1.3
   L-Histidine -> NH3 + Urocanate  (cytosol)
   Genes: CP102285_1_3722 or CP102285_1_3725

2. 4,5-Dihydro-4-oxo-5-imidazolepropanoate hydro-lyase, EC 4.2.1.49
   H2O + Urocanate -> H+ + 4-Imidazolone-5-propanoate  (cytosol)
   Genes: CP102285_1_3720

3. 4-imidazolone-5-propanoate amidohydrolase, EC 3.5.2.7
   H2O + H+ + 4-Imidazolone-5-propanoate -> N-Formimino-L-glutamate  (cytosol)
   Genes: CP102285_1_3722

Genes: CP102285_1_3722, CP102285_1_3725, CP102285_1_3720